Pathway: Microbial metabolism in diverse environments - Prunus avium (sweet cherry) (part 2 of 2)
KEGG pathway pavi01120
Organism: Prunus avium (sweet cherry) (Eukaryotes > Plants > Eudicots > Rose family)
Projected from a reference pathway through KEGG orthologs, so not all of it need apply to this organism.

## Further reactions
- L-Glutamate <=> 4-Aminobutanoate. L-Glutamate <=> 4-Aminobutanoate + CO2 (R00261, EC 4.1.1.15). Catalysed by glutamate decarboxylase: 110746783, 110762750, 110765083, 110765085.
- 4-Aminobutanoate <=> Succinate semialdehyde. 4-Aminobutanoate + Pyruvate <=> Succinate semialdehyde + L-Alanine (R10178, EC 2.6.1.96). Catalysed by 4-aminobutyrate---pyruvate transaminase: POP2 (110768720).
- L-Glutamate <=> L-Glutamyl-tRNA(Glu). tRNA(Glu) + L-Glutamate + ATP <=> L-Glutamyl-tRNA(Glu) + Diphosphate + AMP (R05578, EC 6.1.1.17). Catalysed by glutamyl-tRNA synthetase: ERS (110745577), 110761560, 110770581.
- L-Glutamyl-tRNA(Glu) <=> (S)-4-Amino-5-oxopentanoate. L-Glutamyl-tRNA(Glu) + NADPH + H+ <=> (S)-4-Amino-5-oxopentanoate + tRNA(Glu) + NADP+ (R04109, EC 1.2.1.70). Catalysed by glutamyl-tRNA reductase: 110745371, 110772078.
- (S)-4-Amino-5-oxopentanoate <=> 5-Aminolevulinate. 5-Aminolevulinate <=> (S)-4-Amino-5-oxopentanoate (R02272, EC 5.4.3.8). Catalysed by glutamate-1-semialdehyde 2,1-aminomutase: 110757149.
- 5-Aminolevulinate <=> Porphobilinogen. 2 5-Aminolevulinate <=> Porphobilinogen + 2 H2O (R00036, EC 4.2.1.24). Catalysed by porphobilinogen synthase: HEMB2 (110750556).
- Porphobilinogen <=> Hydroxymethylbilane. 4 Porphobilinogen + H2O <=> Hydroxymethylbilane + 4 Ammonia (R00084, EC 2.5.1.61). Catalysed by hydroxymethylbilane synthase: HEMC (110754618).
- Uroporphyrinogen III <=> Precorrin 2. 2 S-Adenosyl-L-methionine + Uroporphyrinogen III <=> 2 S-Adenosyl-L-homocysteine + Precorrin 2 (R03194, EC 2.1.1.107). Catalysed by uroporphyrin-III C-methyltransferase: UPM1 (110763988).
- Isocitrate <=> Glyoxylate. Isocitrate <=> Succinate + Glyoxylate (R00479, EC 4.1.3.1). Catalysed by isocitrate/methylisocitrate lyase: 110764229, 110764230, ICL (110764235).
- Isocitrate <=> 2-Oxoglutarate. Isocitrate + NAD+ <=> 2-Oxoglutarate + CO2 + NADH + H+ (R00709, EC 1.1.1.41). Catalysed by isocitrate dehydrogenase (NAD+): IDH-V (110744334), 110754745, 110772763.
- 3-Phospho-D-glycerate <=> 3-Phosphonooxypyruvate. 3-Phospho-D-glycerate + NAD+ <=> 3-Phosphonooxypyruvate + NADH + H+ (R01513, EC 1.1.1.95). Catalysed by D-3-phosphoglycerate dehydrogenase / 2-oxoglutarate reductase: 110758492, 110772801.
- D-Glyceraldehyde 3-phosphate <=> 3-Phospho-D-glycerate. D-Glyceraldehyde 3-phosphate + NADP+ + H2O <=> 3-Phospho-D-glycerate + NADPH + H+ (R01058, EC 1.2.1.9). Catalysed by glyceraldehyde-3-phosphate dehydrogenase (NADP+): ALDH11A3 (110756873).
- D-Fructose 6-phosphate <=> D-Fructose 1,6-bisphosphate. Diphosphate + D-Fructose 6-phosphate <=> Orthophosphate + D-Fructose 1,6-bisphosphate (R00764, EC 2.7.1.90). Catalysed by diphosphate-dependent phosphofructokinase: 110758049, 110764532, 110771428.
- D-Ribose 5-phosphate <=> 5-Phospho-alpha-D-ribose 1-diphosphate. ATP + D-Ribose 5-phosphate <=> AMP + 5-Phospho-alpha-D-ribose 1-diphosphate (R01049, EC 2.7.6.1). Catalysed by ribose-phosphate pyrophosphokinase: 110754939, 110757403.
- Delta1-Piperideine-2-carboxylate <=> L-Pipecolate. L-Pipecolate + NAD+ <=> Delta1-Piperideine-2-carboxylate + NADH + H+ (R02201, EC 1.5.1.1). Catalysed by 1-piperideine-2-carboxylate/1-pyrroline-2-carboxylate reductase [NAD(P)H]: 110767574.
- L-Pipecolate <=> (S)-2,3,4,5-Tetrahydropyridine-2-carboxylate. L-Pipecolate + Oxygen <=> (S)-2,3,4,5-Tetrahydropyridine-2-carboxylate + Hydrogen peroxide (R02204, EC 1.5.3.7). Catalysed by sarcosine oxidase / L-pipecolate oxidase: 110754847, 110761312, 110774527.
- L-2-Aminoadipate 6-semialdehyde <=> L-2-Aminoadipate. L-2-Aminoadipate 6-semialdehyde + NAD+ + H2O <=> L-2-Aminoadipate + NADH + H+ (R03102, EC 1.2.1.31). Catalysed by aldehyde dehydrogenase family 7 member A1: ALDH7B4.
- L-2-Aminoadipate 6-semialdehyde <=> L-2-Aminoadipate. L-2-Aminoadipate 6-semialdehyde + NADP+ + H2O <=> L-2-Aminoadipate + NADPH + H+ (R03103, EC 1.2.1.31). Catalysed by aldehyde dehydrogenase family 7 member A1: ALDH7B4.
- L-Serine <=> O-Acetyl-L-serine. L-Serine + Acetyl-CoA <=> O-Acetyl-L-serine + CoA (R00586, EC 2.3.1.30). Catalysed by serine O-acetyltransferase: SERAT1;1 (110751150), 110754719, 110773697, 110773701.
- Hydrogen sulfide + O-Acetyl-L-serine <=> Acetate + L-Cysteine. O-Acetyl-L-serine + Hydrogen sulfide <=> L-Cysteine + Acetate (R00897, EC 2.5.1.47). Catalysed by cysteine synthase: 110755015, 110759733, 110759786, 110760389, OASB (110763757); L-3-cyanoalanine synthase/ cysteine synthase: CYSC1 (110751794).
- L-Serine <=> 5,10-Methylenetetrahydromethanopterin. L-Serine + 5,6,7,8-Tetrahydromethanopterin <=> 5,10-Methylenetetrahydromethanopterin + Glycine + H2O (R09099, EC 2.1.2.1). Catalysed by glycine hydroxymethyltransferase: SHM1, 110745973, 110753141, 110753149, 110771015, 110772100, SHM4.
- 2-Phospho-D-glycerate <=> 3-Phospho-D-glycerate (R01518, EC 5.4.2.11, 5.4.2.12). Catalysed by 2,3-bisphosphoglycerate-dependent phosphoglycerate mutase: 110746168, 110754015; 2,3-bisphosphoglycerate-independent phosphoglycerate mutase: 110769388; 2,3-bisphosphoglycerate-dependent phosphoglycerate mutase: 110766117, 110766118.
- alpha-D-Glucose 6-phosphate <=> beta-D-Fructose 6-phosphate (R02740, EC 5.3.1.9). Catalysed by glucose-6-phosphate isomerase: PGI1, 110767254.
- Homogentisate <=> 4-Maleylacetoacetate. Homogentisate + Oxygen <=> 4-Maleylacetoacetate (R02519, EC 1.13.11.5). Catalysed by homogentisate 1,2-dioxygenase: HGO (110774461).
- 4-Maleylacetoacetate <=> 4-Fumarylacetoacetate (R03181, EC 5.2.1.2). Catalysed by maleylacetoacetate isomerase: 110746432, 110748775, 110765621, 110773754.
- 3-Fumarylpyruvate <=> Fumarate + Pyruvate. 3-Fumarylpyruvate + H2O <=> Fumarate + Pyruvate (R01085, EC 3.7.1.5). Catalysed by acylpyruvate hydrolase: 110750288.
- Formate <=> CO2. Formate + NAD+ <=> H+ + CO2 + NADH (R00519, EC 1.17.1.9). Catalysed by formate dehydrogenase: FDH (110759019).
- S-(Hydroxymethyl)glutathione <=> S-Formylglutathione. S-(Hydroxymethyl)glutathione + NAD+ <=> S-Formylglutathione + NADH + H+ (R06983, EC 1.1.1.284). Catalysed by S-(hydroxymethyl)glutathione dehydrogenase / alcohol dehydrogenase: 110746652, HOT5 (110750105), 110758566, 110772060.
- S-Formylglutathione <=> Formate. S-Formylglutathione + H2O <=> Formate + Glutathione (R00527, EC 3.1.2.12). Catalysed by S-formylglutathione hydrolase: SFGH (110773146).
- D-Gluconic acid <=> 6-Phospho-D-gluconate. ATP + D-Gluconic acid <=> ADP + 6-Phospho-D-gluconate (R01737, EC 2.7.1.12). Catalysed by gluconokinase: 110749615.
- L-Aspartate 4-semialdehyde <=> (2S,4S)-4-Hydroxy-2,3,4,5-tetrahydrodipicolinate. L-Aspartate 4-semialdehyde + Pyruvate <=> (2S,4S)-4-Hydroxy-2,3,4,5-tetrahydrodipicolinate + H2O (R10147, EC 4.3.3.7). Catalysed by 4-hydroxy-tetrahydrodipicolinate synthase: 110766808.
- Xanthine <=> Urate. Xanthine + NAD+ + H2O <=> Urate + NADH + H+ (R02103, EC 1.17.1.4). Catalysed by xanthine dehydrogenase/oxidase: 110760280.
- Urate <=> 5-Hydroxyisourate. Urate + Oxygen + H2O <=> 5-Hydroxyisourate + Hydrogen peroxide (R02106, EC 1.7.3.3). Catalysed by urate oxidase: 110758511.
- Urea <=> HCO3- + Ammonia. Urea + 2 H2O <=> HCO3- + 2 Ammonia (R13420, EC 3.5.1.5). Catalysed by urease: URE (110753120).
- Ammonia <=> L-Glutamine. ATP + L-Glutamate + Ammonia <=> ADP + Orthophosphate + L-Glutamine (R00253, EC 6.3.1.2). Catalysed by glutamine synthetase: GLN1.3 (110746697), GS2 (110750454), 110754635, 110764243, 110771022.
- (S)-Ureidoglycolate <=> Ammonia + CO2. (S)-Ureidoglycolate + H2O <=> Glyoxylate + 2 Ammonia + CO2 (R00469, EC 3.5.1.116). Catalysed by ureidoglycolate amidohydrolase: UAH (110745978).
- Allantoate <=> (S)-Ureidoglycine. Allantoate + H2O <=> (S)-Ureidoglycine + Ammonia + CO2 (R02423, EC 3.5.3.9). Catalysed by allantoate deiminase: 110749539, AAH (110767422).
- (S)-Ureidoglycine <=> (S)-Ureidoglycolate. (S)-Ureidoglycine + H2O <=> (S)-Ureidoglycolate + Ammonia (R05554, EC 3.5.3.26). Catalysed by (S)-ureidoglycine aminohydrolase: UGLYAH (110756484).
- 1,3,7-Trimethyluric acid <=> 3,6,8-Trimethylallantoin. 1,3,7-Trimethyluric acid + Oxygen + 2 H2O <=> 3,6,8-Trimethylallantoin + CO2 + Hydrogen peroxide (R07981, EC 1.7.3.3). Catalysed by urate oxidase: 110758511.
- Acrylic acid <=> Acrylamide. Acrylic acid + Ammonia <=> Acrylamide + H2O (R05551, EC 3.5.1.4). Catalysed by amidase: 110753743, 110753744, 110753745, 110753786, AMI1 (110759740).
- Sulfate <=> Adenylyl sulfate. ADP + Sulfate <=> Orthophosphate + Adenylyl sulfate (R00530, EC 2.7.7.5). Catalysed by sulfate adenylyltransferase (ADP) / adenylylsulfatase: HINT4 (110757113).
- 3'-Phosphoadenylyl sulfate <=> Adenylyl sulfate. 3'-Phosphoadenylyl sulfate + H2O <=> Adenylyl sulfate + Orthophosphate (R00508, EC 3.1.3.7). Catalysed by 3'(2'), 5'-bisphosphate nucleotidase: 110748440, HL (110752782), 110757999, 110770885; 3'(2'), 5'-bisphosphate nucleotidase / inositol polyphosphate 1-phosphatase: 110751194.
- Sulfite <=> Sulfate. Sulfite + Oxygen + H2O <=> Sulfate + Hydrogen peroxide (R00533, EC 1.8.3.1). Catalysed by sulfite oxidase: SOX (110764351), 110769834.
- Sulfite <=> Adenylyl sulfate. AMP + Sulfite + Glutathione disulfide <=> Adenylyl sulfate + 2 Glutathione (R05717, EC 1.8.4.9). Catalysed by adenylyl-sulfate reductase (glutathione): 110748229, 110762244, 110763068.
- S-Sulfanylglutathione <=> Sulfite. S-Sulfanylglutathione + Oxygen + H2O <=> Glutathione + Sulfite (R08678, EC 1.13.11.18). Catalysed by sulfur dioxygenase: GLY3 (110765908).
- Methanethiol <=> Hydrogen sulfide. Methanethiol + Oxygen + H2O <=> Hydrogen sulfide + Formaldehyde + Hydrogen peroxide (R01851, EC 1.8.3.4). Catalysed by methanethiol oxidase: 110754778.
- Thiosulfate <=> Sulfite. Thiosulfate + Cyanide ion <=> Sulfite + Thiocyanate (R01931, EC 2.8.1.1). Catalysed by thiosulfate/3-mercaptopyruvate sulfurtransferase: MST1 (110759244).
- D-Glucose 1-phosphate <=> UDP-glucose. UTP + D-Glucose 1-phosphate <=> Diphosphate + UDP-glucose (R00289, EC 2.7.7.64, 2.7.7.9). Catalysed by UTP--glucose-1-phosphate uridylyltransferase: 110756058, UGP1 (110765084); UDP-sugar pyrophosphorylase: USP (110766413).
- UDP-glucose <=> UDP-glucuronate. UDP-glucose + H2O + 2 NAD+ <=> UDP-glucuronate + 2 NADH + 2 H+ (R00286, EC 1.1.1.22). Catalysed by UDPglucose 6-dehydrogenase: 110749988, UGD1 (110751255), 110762320, 110763193.
- O-Phospho-L-serine <=> L-Serine. O-Phospho-L-serine + H2O <=> L-Serine + Orthophosphate (R00582, EC 3.1.3.3). Catalysed by phosphoserine phosphatase: PSP (110753394).
- Ethanol <=> Acetaldehyde. Ethanol + NADP+ <=> Acetaldehyde + NADPH + H+ (R00746, EC 1.1.1.2). Catalysed by alcohol dehydrogenase (NADP+): 110754598, 110763227, 110763228, 110763233, 110766537.
- Ethanol <=> Acetaldehyde. Ethanol + NAD+ <=> Acetaldehyde + NADH + H+ (R00754, EC 1.1.1.1). Catalysed by alcohol dehydrogenase: 110745784, 110758905; S-(hydroxymethyl)glutathione dehydrogenase / alcohol dehydrogenase: 110746652, HOT5, 110758566, 110772060; alcohol dehydrogenase class-P: 110745784, 110758905, 110769688, 110770700, 110770701, 110773415, 110773417, 110773421, 110773422, 110773423, 110774577.
- D-Fructose 1-phosphate <=> Glycerone phosphate. D-Fructose 1-phosphate <=> Glycerone phosphate + D-Glyceraldehyde (R02568, EC 4.1.2.13). Catalysed by fructose-bisphosphate aldolase, class I: 110746684, FBA1, FBA4, FBA6, 110758601, 110760139, PDE345, 110774272.
- alpha-D-Glucose <=> beta-D-Glucose (R01602, EC 5.1.3.3). Catalysed by aldose 1-epimerase: 110746686, 110752070, 110760876.
- beta-D-Glucose <=> beta-D-Glucose 6-phosphate. ATP + beta-D-Glucose <=> ADP + beta-D-Glucose 6-phosphate (R01600, EC 2.7.1.1). Catalysed by hexokinase: 110744381, 110751073, HKL1 (110753932), HXK3 (110767411), HKL3 (110769792).
- alpha-D-Glucose <=> alpha-D-Glucose 6-phosphate. ATP + alpha-D-Glucose <=> ADP + alpha-D-Glucose 6-phosphate (R01786, EC 2.7.1.1). Catalysed by hexokinase: 110744381, 110751073, HKL1, HXK3, HKL3.
- D-Glucose 1-phosphate <=> alpha-D-Glucose 6-phosphate (R00959, EC 5.4.2.2). Catalysed by phosphoglucomutase: 110762801, PGM (110767662).
- Benzoyl phosphate <=> Benzoate. Benzoyl phosphate + H2O <=> Benzoate + Orthophosphate (R01421, EC 3.6.1.7). Catalysed by acylphosphatase: 110745216.
- D-Glucuronate <=> D-Glucuronate 1-phosphate. ATP + D-Glucuronate <=> ADP + D-Glucuronate 1-phosphate (R01476, EC 2.7.1.43). Catalysed by glucuronokinase: 110746562, 110756884.
- D-Glucuronate 1-phosphate <=> UDP-glucuronate. UTP + D-Glucuronate 1-phosphate <=> Diphosphate + UDP-glucuronate (R01381, EC 2.7.7.64). Catalysed by UDP-sugar pyrophosphorylase: USP.
- Pyridoxine <=> Pyridoxal. Pyridoxine + NADP+ <=> Pyridoxal + NADPH + H+ (R01708, EC 1.1.1.65). Catalysed by pyridoxine 4-dehydrogenase: PLR1 (110749591).
- Pyridoxamine <=> Pyridoxal. Pyridoxamine + H2O + Oxygen <=> Pyridoxal + Ammonia + Hydrogen peroxide (R01710, EC 1.4.3.5). Catalysed by pyridoxamine 5'-phosphate oxidase: 110757641; pyridoxal 5'-phosphate synthase / NAD(P)H-hydrate epimerase: 110751994.
- Pyridoxine <=> Pyridoxal. Pyridoxine + Oxygen <=> Pyridoxal + Hydrogen peroxide (R01711, EC 1.4.3.5). Catalysed by pyridoxamine 5'-phosphate oxidase: 110757641; pyridoxal 5'-phosphate synthase / NAD(P)H-hydrate epimerase: 110751994.
- L-Homoserine <=> O-Phospho-L-homoserine. ATP + L-Homoserine <=> ADP + O-Phospho-L-homoserine (R01771, EC 2.7.1.39). Catalysed by homoserine kinase: HSK (110754705).
- O-Phospho-L-homoserine <=> L-Threonine. O-Phospho-L-homoserine + H2O <=> L-Threonine + Orthophosphate (R01466, EC 4.2.3.1). Catalysed by threonine synthase: 110749211, 110759482.
- L-Threonine <=> Glycine. L-Threonine <=> Glycine + Acetaldehyde (R00751, EC 4.1.2.48). Catalysed by threonine aldolase: 110754354.
- L-Homoserine <=> L-Aspartate 4-semialdehyde. L-Homoserine + NAD+ <=> L-Aspartate 4-semialdehyde + NADH + H+ (R01773, EC 1.1.1.3). Catalysed by bifunctional aspartokinase / homoserine dehydrogenase 1: 110757375, 110768145.
- L-Homoserine <=> L-Aspartate 4-semialdehyde. L-Homoserine + NADP+ <=> L-Aspartate 4-semialdehyde + NADPH + H+ (R01775, EC 1.1.1.3). Catalysed by bifunctional aspartokinase / homoserine dehydrogenase 1: 110757375, 110768145.
- Pectin <=> Pectate. Pectin + n H2O <=> n Methanol + Pectate (R02362, EC 3.1.1.11). Catalysed by pectinesterase: 110745073, 110745083, 110746046, 110746295, 110749154, 110749177, 110749280, 110749298, 110749314, 110749337, 110749411, 110750175, 110750207, 110750208, 110750211, 110750301, 110750982, 110751909, 110751955, 110753480, 110754269, PME31 (110755583), 110755684, 110755693, 110758539, 110759491, PME2 (110761655), PMEPCRA (110763038), 110764049, 110764663, 110764735, 110767215, 110767656, 110768840, 110768841, 110768857, 110771865, 110771875, 110771880, 110771902, QRT1 (110773703), 110773792, 110773794, 110774229.
- Pectate <=> Digalacturonate. Pectate + H2O <=> Digalacturonate + Pectate (R02360, EC 3.2.1.15). Catalysed by polygalacturonase: 110744463, 110744465, 110747005, 110747131, 110750559, 110750672, 110751702, 110755879, 110756373, 110756838, 110756839, 110756891, 110757491, 110759919, 110762421, 110762422, 110763514, 110766548, 110768249, 110773394, 110773778, 110773779.
- Digalacturonate <=> D-Galacturonate. Digalacturonate + H2O <=> 2 D-Galacturonate (R07413, EC 3.2.1.67). Catalysed by galacturan 1,4-alpha-galacturonidase: 110746599, 110747327, 110749410, 110749985, 110750303, 110751235, 110752850, 110754685, 110754769, 110755163, 110755175, 110758180, 110758185, 110758187, 110758188, 110758189, 110758190, 110764907, 110770197, 110770209, 110770210, 110770211, 110770213, 110771856, 110773594, 110773773.
- Pectate <=> 4-(4-Deoxy-alpha-D-gluc-4-enuronosyl)-D-galacturonate. Pectate <=> 4-(4-Deoxy-alpha-D-gluc-4-enuronosyl)-D-galacturonate + Pectate (R02361, EC 4.2.2.2). Catalysed by pectate lyase: 110750875, 110751265, 110751298, 110751500, 110752099, 110752443, 110755911, 110756024, 110756541, 110759404, 110760515, 110763112, 110764871, 110764877, 110765511, 110771391, 110774574.
- (S)-Lactate <=> Pyruvate. (S)-Lactate + NAD+ <=> Pyruvate + NADH + H+ (R00703, EC 1.1.1.27). Catalysed by L-lactate dehydrogenase: 110762791, 110765122.
- 6-Hydroxyhexanoic acid <=> Adipate semialdehyde. 6-Hydroxyhexanoic acid + NADP+ <=> Adipate semialdehyde + NADPH + H+ (R05231, EC 1.1.1.2). Catalysed by alcohol dehydrogenase (NADP+): 110754598, 110763227, 110763228, 110763233, 110766537.
- LL-2,6-Diaminoheptanedioate <=> meso-2,6-Diaminoheptanedioate (R02735, EC 5.1.1.7). Catalysed by diaminopimelate epimerase: 110761017.
- meso-2,6-Diaminoheptanedioate <=> L-Lysine. meso-2,6-Diaminoheptanedioate <=> L-Lysine + CO2 (R00451, EC 4.1.1.20). Catalysed by diaminopimelate decarboxylase: 110748539, 110768524.
- 3-Hydroxy-3-(4-methylpent-3-en-1-yl)glutaryl-CoA <=> 7-Methyl-3-oxo-6-octenoyl-CoA. 3-Hydroxy-3-(4-methylpent-3-en-1-yl)glutaryl-CoA <=> 7-Methyl-3-oxo-6-octenoyl-CoA + Acetate (R08090, EC 4.1.3.4). Catalysed by hydroxymethylglutaryl-CoA lyase: 110751707, 110756517.
- (2E)-5-Methylhexa-2,4-dienoyl-CoA <=> 3-Hydroxy-5-methylhex-4-enoyl-CoA. (2E)-5-Methylhexa-2,4-dienoyl-CoA + H2O <=> 3-Hydroxy-5-methylhex-4-enoyl-CoA (R08093, EC 4.2.1.17). Catalysed by enoyl-CoA hydratase: ECHIA.
- O-Phospho-L-serine <=> 3-Phosphonooxypyruvate. O-Phospho-L-serine + 2-Oxoglutarate <=> 3-Phosphonooxypyruvate + L-Glutamate (R04173, EC 2.6.1.52). Catalysed by phosphoserine aminotransferase: 110747207, 110754756.
- 2,3,4,5-Tetrahydrodipicolinate <=> (2S,4S)-4-Hydroxy-2,3,4,5-tetrahydrodipicolinate. 2,3,4,5-Tetrahydrodipicolinate + NAD+ + H2O <=> (2S,4S)-4-Hydroxy-2,3,4,5-tetrahydrodipicolinate + NADH + H+ (R04198, EC 1.17.1.8). Catalysed by 4-hydroxy-tetrahydrodipicolinate reductase: 110756925, 110766226.
- 2,3,4,5-Tetrahydrodipicolinate <=> (2S,4S)-4-Hydroxy-2,3,4,5-tetrahydrodipicolinate. 2,3,4,5-Tetrahydrodipicolinate + NADP+ + H2O <=> (2S,4S)-4-Hydroxy-2,3,4,5-tetrahydrodipicolinate + NADPH + H+ (R04199, EC 1.17.1.8). Catalysed by 4-hydroxy-tetrahydrodipicolinate reductase: 110756925, 110766226.
- Chloroacetaldehyde <=> Chloroacetic acid. Chloroacetaldehyde + NAD+ + H2O <=> Chloroacetic acid + NADH + H+ (R05286, EC 1.2.1.3). Catalysed by aldehyde dehydrogenase (NAD+): 110750545, 110753220, ALDH3F1, ALDH2B4, ALDH3I1, ALDH22A1.
- trans-3-Chloro-2-propene-1-ol <=> trans-3-Chloroallyl aldehyde. trans-3-Chloro-2-propene-1-ol + NAD+ <=> trans-3-Chloroallyl aldehyde + NADH + H+ (R05233, EC 1.1.1.1). Catalysed by alcohol dehydrogenase: 110745784, 110758905; S-(hydroxymethyl)glutathione dehydrogenase / alcohol dehydrogenase: 110746652, HOT5, 110758566, 110772060.
- trans-3-Chloroallyl aldehyde <=> trans-3-Chloroacrylic acid. trans-3-Chloroallyl aldehyde + H2O <=> trans-3-Chloroacrylic acid + 2 H+ (R05237, EC 1.2.1.3). Catalysed by aldehyde dehydrogenase (NAD+): 110750545, 110753220, ALDH3F1, ALDH2B4, ALDH3I1, ALDH22A1.
- cis-3-Chloro-2-propene-1-ol <=> cis-3-Chloroallyl aldehyde. cis-3-Chloro-2-propene-1-ol + NAD+ <=> cis-3-Chloroallyl aldehyde + NADH + H+ (R05234, EC 1.1.1.1). Catalysed by alcohol dehydrogenase: 110745784, 110758905; S-(hydroxymethyl)glutathione dehydrogenase / alcohol dehydrogenase: 110746652, HOT5, 110758566, 110772060.
- cis-3-Chloroallyl aldehyde <=> cis-3-Chloroacrylic acid. cis-3-Chloroallyl aldehyde + H2O <=> cis-3-Chloroacrylic acid + 2 H+ (R05238, EC 1.2.1.3). Catalysed by aldehyde dehydrogenase (NAD+): 110750545, 110753220, ALDH3F1, ALDH2B4, ALDH3I1, ALDH22A1.
- 1-Hydroxymethylnaphthalene <=> 1-Naphthaldehyde. 1-Hydroxymethylnaphthalene + NAD+ <=> 1-Naphthaldehyde + NADH + H+ (R06917, EC 1.1.1.1). Catalysed by alcohol dehydrogenase: 110745784, 110758905; S-(hydroxymethyl)glutathione dehydrogenase / alcohol dehydrogenase: 110746652, HOT5, 110758566, 110772060.
- (2-Naphthyl)methanol <=> 2-Naphthaldehyde. (2-Naphthyl)methanol + NAD+ <=> 2-Naphthaldehyde + NADH + H+ (R06927, EC 1.1.1.1). Catalysed by alcohol dehydrogenase: 110745784, 110758905; S-(hydroxymethyl)glutathione dehydrogenase / alcohol dehydrogenase: 110746652, HOT5, 110758566, 110772060.
- 2-Phenylacetamide <=> Phenylacetic acid. 2-Phenylacetamide + H2O <=> Phenylacetic acid + Ammonia (R02540, EC 3.5.1.4). Catalysed by amidase: 110753743, 110753744, 110753745, 110753786, AMI1.
- Benzamide <=> Benzoate. Benzamide + H2O <=> Benzoate + Ammonia (R05590, EC 3.5.1.4). Catalysed by amidase: 110753743, 110753744, 110753745, 110753786, AMI1.
- (R)-Lactate <=> Methylglyoxal. (R)-Lactate <=> Methylglyoxal + H2O (R09796, EC 4.2.1.130). Catalysed by D-lactate dehydratase: 110745932, 110765119, 110765120, 110765184.

## Other genes on the map
- 110757736: probable isoprenylcysteine alpha-carbonyl methylesterase ICMEL1 [K15889; EC 3.1.1.-]
- 110759604: isoprenylcysteine alpha-carbonyl methylesterase ICME-like [K15889; EC 3.1.1.-]

## Modules complete in this genome
- Pentose phosphate pathway (Pentose phosphate cycle) (M00004)
- Pentose phosphate pathway, oxidative phase, glucose-6P => ribulose-5P (M00006)
- Pentose phosphate pathway, non-oxidative phase, fructose-6P => ribose-5P (M00007)
- C4-dicarboxylic acid cycle, phosphoenolpyruvate carboxykinase type (M00170)
- C4-dicarboxylic acid cycle, NAD - malic enzyme type (M00171)
- C4-dicarboxylic acid cycle, NADP - malic enzyme type (M00172)
- Assimilatory nitrate reduction, nitrate => ammonia (M00531)
- CAM (Crassulacean acid metabolism), dark (M00168)
- CAM (Crassulacean acid metabolism), light (M00169)
